De Novo Triacylglycerol Biosynthesis TG(22:0/18:0/a-25:0) (SMP0106159, PW107200)

Organism: Rattus norvegicus
Category: Metabolic

Description
A triglyceride (TG, triacylglycerol, TAG, or triacylglyceride) is an ester derived from glycerol and three fatty acids. Triglycerides are the main constituents of body fat in humans and other animals, as well as vegetable fat. They are also present in the blood to enable the bidirectional transference of adipose fat and blood glucose from the liver, and are a major component of human skin oils (Wikipedia). De novo biosynthesis of triglycerides is also known as the phosphatidic acid pathway, and it is mainly associated with the liver and adipose tissue. All membrane-localized enzymes are coloured dark green in the image. First, dihydroxyacetone phosphate (or glycerone phosphate) from glycolysis is used by the cytosolic enzyme glycerol-3-phosphate dehydrogenase [NAD(+)] to synthesize sn-glycerol 3-phosphate. Second, the mitochondrial outer membrane enzyme glycerol-3-phosphate acyltransferase esterifies an acyl-group to the sn-1 position of sn-glycerol 3-phosphate to form 1-acyl-sn-glycerol 3-phosphate (lysophosphatidic acid or LPA). The next three steps are localized to the endoplasmic reticulum membrane. The enzyme 1-acyl-sn-glycerol-3-phosphate acyltransferase converts LPA into phosphatidic acid (1,2-diacyl-sn-glycerol 3-phosphate) by esterifying an acyl-group to the sn-2 position of the glycerol backbone. Next, magnesium-dependent phosphatidate phosphatase catalyzes the conversion of phosphatidic acid into diacylglycerol. Last, the enzyme diacylglycerol O-acyltransferase synthesizes triacylglycerol from diacylglycerol and a fatty acyl-CoA.

Steps
1. NADH + Dihydroxyacetone phosphate + Hydrogen Ion => NAD + Glycerol 3-phosphate; catalyst: Glycerol-3-phosphate dehydrogenase [NAD(+)], cytoplasmic (Gpd1l)
2. Docosanoyl-CoA + Glycerol 3-phosphate => Coenzyme A + LPA(22:0/0:0); catalyst: Glycerol-3-phosphate acyltransferase 2, mitochondrial (Gpat2)
3. Transport: LPA(22:0/0:0) [Mitochondrial Outer Membrane] => LPA(22:0/0:0) [Endoplasmic Reticulum Membrane]
4. Stearoyl-CoA + LPA(22:0/0:0) => Coenzyme A + PA(22:0/18:0); catalyst: 1-acylglycerol-3-phosphate O-acyltransferase 1
5. Water + PA(22:0/18:0) => DG(22:0/18:0/0:0) + Phosphate; catalyst: Lipin 2
6. Anteisopentacosanoyl-CoA + DG(22:0/18:0/0:0) => Coenzyme A + TG(22:0/18:0/a-25:0); catalyst: Diacylglycerol O-acyltransferase (Dgat1)

Linked pathways
Glycolysis via Dihydroxyacetone phosphate

Proteins
Glycerol-3-phosphate dehydrogenase [NAD(+)] (Gpd1l, D3ZAP9); Glycerol-3-phosphate acyltransferase 2, mitochondrial (Gpat2, D3ZI76); 1-acylglycerol-3-phosphate O-acyltransferase 1; Lipin 2; Diacylglycerol O-acyltransferase 1 (Dgat1, Q9ERM3)

Metabolites
Anteisopentacosanoyl-CoA; Coenzyme A; DG(22:0/18:0/0:0); Dihydroxyacetone phosphate; Docosanoyl-CoA; Glycerol 3-phosphate; Hydrogen Ion; LPA(22:0/0:0); NAD; NADH; PA(22:0/18:0); Phosphate; Stearoyl-CoA; TG(22:0/18:0/a-25:0); Water